A KEGG organism pathway
Organism: Aggregatibacter actinomycetemcomitans D7S-1 (Prokaryotes > Bacteria > other Gammaproteobacteria > Aggregatibacter)
The steps and any description are KEGG's general ones. This genome's genes are matched to them by orthology.

## Reaction sequence 1
Step 1: beta-D-Glucose 6-phosphate => D-Glucono-1,5-lactone 6-phosphate. beta-D-Glucose 6-phosphate + NADP+ <=> D-Glucono-1,5-lactone 6-phosphate + NADPH + H+ (R02736, EC 1.1.1.363, 1.1.1.49). Catalysed by glucose-6-phosphate 1-dehydrogenase: D7S_00813. Alternatively: beta-D-Glucose 6-phosphate + NAD+ <=> D-Glucono-1,5-lactone 6-phosphate + NADH + H+ (R10907, EC 1.1.1.363). Catalysed by glucose-6-phosphate 1-dehydrogenase: D7S_00813.
Step 2: D-Glucono-1,5-lactone 6-phosphate => 6-Phospho-D-gluconate. D-Glucono-1,5-lactone 6-phosphate + H2O <=> 6-Phospho-D-gluconate (R02035, EC 3.1.1.31). Catalysed by 6-phosphogluconolactonase: D7S_00814.
Step 3: 6-Phospho-D-gluconate => D-Ribulose 5-phosphate. 6-Phospho-D-gluconate + NADP+ <=> D-Ribulose 5-phosphate + CO2 + NADPH + H+ (R01528, EC 1.1.1.44). Catalysed by 6-phosphogluconate dehydrogenase: D7S_02880. Alternatively: 6-Phospho-D-gluconate + NAD+ <=> D-Ribulose 5-phosphate + CO2 + NADH + H+ (R10221, EC 1.1.1.343). Catalysed by 6-phosphogluconate dehydrogenase: D7S_02880.
Step 4: D-Ribulose 5-phosphate <=> D-Xylulose 5-phosphate (R01529, EC 5.1.3.1). Catalysed by ribulose-phosphate 3-epimerase: D7S_01573.
Step 5: From the product of step 3: D-Ribulose 5-phosphate <=> D-Ribose 5-phosphate. D-Ribose 5-phosphate <=> D-Ribulose 5-phosphate (R01056, EC 5.3.1.6). Catalysed by ribose 5-phosphate isomerase A: D7S_01861.
Step 6: D-Ribose 5-phosphate + D-Xylulose 5-phosphate <=> Sedoheptulose 7-phosphate + D-Glyceraldehyde 3-phosphate. Sedoheptulose 7-phosphate + D-Glyceraldehyde 3-phosphate <=> D-Ribose 5-phosphate + D-Xylulose 5-phosphate (R01641, EC 2.2.1.1). Catalysed by transketolase: D7S_01430, D7S_02101, D7S_02102.
Step 7: Sedoheptulose 7-phosphate + D-Glyceraldehyde 3-phosphate <=> D-Erythrose 4-phosphate + D-Fructose 6-phosphate (R08575, EC 2.2.1.2). Catalysed by transaldolase: D7S_01431.
Step 8: D-Erythrose 4-phosphate + D-Xylulose 5-phosphate <=> D-Fructose 6-phosphate + D-Glyceraldehyde 3-phosphate. D-Fructose 6-phosphate + D-Glyceraldehyde 3-phosphate <=> D-Erythrose 4-phosphate + D-Xylulose 5-phosphate (R01067, EC 2.2.1.1). Catalysed by transketolase: D7S_01430, D7S_02101, D7S_02102.
Step 9: D-Fructose 6-phosphate <=> alpha-D-Glucose 6-phosphate. alpha-D-Glucose 6-phosphate <=> D-Fructose 6-phosphate (R13199, EC 5.3.1.9). Catalysed by glucose-6-phosphate isomerase: D7S_02383.
Step 10: alpha-D-Glucose 6-phosphate <=> beta-D-Glucose 6-phosphate (R02739, EC 5.3.1.9). Catalysed by glucose-6-phosphate isomerase: D7S_02383.

## Reaction sequence 2
Step 1: Glycerone phosphate <=> D-Glyceraldehyde 3-phosphate. D-Glyceraldehyde 3-phosphate <=> Glycerone phosphate (R01015, EC 5.3.1.1). Catalysed by triosephosphate isomerase (TIM): D7S_01660.
Step 2: D-Glyceraldehyde 3-phosphate <=> 3-Phospho-D-glyceroyl phosphate. D-Glyceraldehyde 3-phosphate + Orthophosphate + NAD+ <=> 3-Phospho-D-glyceroyl phosphate + NADH + H+ (R01061, EC 1.2.1.12). Catalysed by glyceraldehyde 3-phosphate dehydrogenase (phosphorylating): D7S_01774.
Step 3: 3-Phospho-D-glyceroyl phosphate <=> 3-Phospho-D-glycerate. ATP + 3-Phospho-D-glycerate <=> ADP + 3-Phospho-D-glyceroyl phosphate (R01512, EC 2.7.2.3). Catalysed by phosphoglycerate kinase: D7S_00869.
Step 4: 3-Phospho-D-glycerate <=> 2-Phospho-D-glycerate. 2-Phospho-D-glycerate <=> 3-Phospho-D-glycerate (R01518, EC 5.4.2.11). Catalysed by 2,3-bisphosphoglycerate-dependent phosphoglycerate mutase: gpmA (D7S_01628).
Step 5: 2-Phospho-D-glycerate <=> Phosphoenolpyruvate. 2-Phospho-D-glycerate <=> Phosphoenolpyruvate + H2O (R00658, EC 4.2.1.11). Catalysed by enolase 1/2/3: eno (D7S_01026).
Step 6: Phosphoenolpyruvate => Pyruvate. ATP + Pyruvate <=> ADP + Phosphoenolpyruvate (R00200, EC 2.7.1.40). Catalysed by pyruvate kinase: D7S_00021.

## Reaction sequence 3
Step 1: 2-Oxoglutarate + Enzyme N6-(lipoyl)lysine => [Dihydrolipoyllysine-residue succinyltransferase] S-succinyldihydrolipoyllysine. 2-Oxoglutarate + Thiamin diphosphate <=> 3-Carboxy-1-hydroxypropyl-ThPP + CO2 (R00621, EC 1.2.4.2). Catalysed by 2-oxoglutarate dehydrogenase E1 component: D7S_02158. Then: 3-Carboxy-1-hydroxypropyl-ThPP + Enzyme N6-(lipoyl)lysine <=> [Dihydrolipoyllysine-residue succinyltransferase] S-succinyldihydrolipoyllysine + Thiamin diphosphate (R03316, EC 1.2.4.2). Catalysed by 2-oxoglutarate dehydrogenase E1 component: D7S_02158. Alternatively: 2-Oxoglutarate + Enzyme N6-(lipoyl)lysine <=> [Dihydrolipoyllysine-residue succinyltransferase] S-succinyldihydrolipoyllysine + CO2 (R01700, EC 1.2.4.2). Catalysed by 2-oxoglutarate dehydrogenase E1 component: D7S_02158.
Step 2: [Dihydrolipoyllysine-residue succinyltransferase] S-succinyldihydrolipoyllysine => Succinyl-CoA + Enzyme N6-(dihydrolipoyl)lysine. Succinyl-CoA + Enzyme N6-(dihydrolipoyl)lysine <=> CoA + [Dihydrolipoyllysine-residue succinyltransferase] S-succinyldihydrolipoyllysine (R02570, EC 2.3.1.61). Catalysed by 2-oxoglutarate dehydrogenase E2 component (dihydrolipoamide succinyltransferase): D7S_02159.
Step 3: Enzyme N6-(dihydrolipoyl)lysine => Enzyme N6-(lipoyl)lysine. Enzyme N6-(dihydrolipoyl)lysine + NAD+ <=> Enzyme N6-(lipoyl)lysine + NADH + H+ (R07618, EC 1.8.1.4). Catalysed by dihydrolipoyl dehydrogenase: D7S_00311.
Step 4: Succinyl-CoA <=> Succinate. ATP + Succinate + CoA <=> ADP + Orthophosphate + Succinyl-CoA (R00405, EC 6.2.1.5). Catalysed by succinyl-CoA synthetase alpha subunit: D7S_02162; succinyl-CoA synthetase beta subunit: sucC (D7S_02161).
Step 5: Succinate <=> Fumarate. Quinone + Succinate <=> Hydroquinone + Fumarate (R02164, EC 1.3.5.1). Catalysed by succinate dehydrogenase flavoprotein subunit: D7S_01504; succinate dehydrogenase iron-sulfur subunit: D7S_01503; succinate dehydrogenase subunit C: D7S_01502; succinate dehydrogenase subunit D: D7S_01501.
Step 6: Fumarate <=> (S)-Malate. (S)-Malate <=> Fumarate + H2O (R01082, EC 4.2.1.2). Catalysed by fumarate hydratase, class II: fumC (D7S_00567).
Step 7: (S)-Malate <=> Oxaloacetate. (S)-Malate + NAD+ <=> Oxaloacetate + NADH + H+ (R00342, EC 1.1.1.37). Catalysed by malate dehydrogenase: D7S_00227.

## Reaction sequence 4
Step 1: 3-Phospho-D-glycerate => 3-Phosphonooxypyruvate. 3-Phospho-D-glycerate + NAD+ <=> 3-Phosphonooxypyruvate + NADH + H+ (R01513, EC 1.1.1.95). Catalysed by D-3-phosphoglycerate dehydrogenase / 2-oxoglutarate reductase: D7S_01862.
Step 2: 3-Phosphonooxypyruvate => O-Phospho-L-serine. O-Phospho-L-serine + 2-Oxoglutarate <=> 3-Phosphonooxypyruvate + L-Glutamate (R04173, EC 2.6.1.52). Catalysed by phosphoserine aminotransferase: D7S_00500.
Step 3: O-Phospho-L-serine => L-Serine. O-Phospho-L-serine + H2O <=> L-Serine + Orthophosphate (R00582, EC 3.1.3.3). Catalysed by phosphoserine phosphatase: D7S_01847.

## Reaction sequence 5
Step 1: L-Serine => O-Acetyl-L-serine. L-Serine + Acetyl-CoA <=> O-Acetyl-L-serine + CoA (R00586, EC 2.3.1.30). Catalysed by serine O-acetyltransferase: D7S_01224.
Step 2: O-Acetyl-L-serine + Hydrogen sulfide => L-Cysteine. O-Acetyl-L-serine + Hydrogen sulfide <=> L-Cysteine + Acetate (R00897, EC 2.5.1.47). Catalysed by cysteine synthase: D7S_01840.

## Reaction sequence 6
Step 1: Acetyl-CoA <=> Acetyl phosphate. Acetyl-CoA + Orthophosphate <=> CoA + Acetyl phosphate (R00230, EC 2.3.1.8). Catalysed by phosphate acetyltransferase: D7S_00324.
Step 2: Acetyl phosphate <=> Acetate. ATP + Acetate <=> ADP + Acetyl phosphate (R00315, EC 2.7.2.1). Catalysed by acetate kinase: D7S_00323.

## Reaction sequence 7 (genes listed for only part of it)
Step 1: CO2 + D-Ribulose 1,5-bisphosphate => 3-Phospho-D-glycerate. Reaction R00024. No gene is listed for this step.
Step 2: 3-Phospho-D-glycerate <=> 3-Phospho-D-glyceroyl phosphate. Reaction R01512 (D7S_00869), as in step 3 of reaction sequence 2.
Step 3: 3-Phospho-D-glyceroyl phosphate <=> D-Glyceraldehyde 3-phosphate. Reaction R01061 (D7S_01774), as in step 2 of reaction sequence 2.
Step 4: D-Glyceraldehyde 3-phosphate <=> Glycerone phosphate. Reaction R01015 (D7S_01660), as in step 1 of reaction sequence 2.
Step 5: D-Glyceraldehyde 3-phosphate + Glycerone phosphate <=> D-Fructose 1,6-bisphosphate. D-Fructose 1,6-bisphosphate <=> Glycerone phosphate + D-Glyceraldehyde 3-phosphate (R01068, EC 4.1.2.13). Catalysed by fructose-bisphosphate aldolase, class II: D7S_00870.
Step 6: D-Fructose 1,6-bisphosphate => D-Fructose 6-phosphate. D-Fructose 1,6-bisphosphate + H2O <=> D-Fructose 6-phosphate + Orthophosphate (R00762, EC 3.1.3.11). Catalysed by fructose-1,6-bisphosphatase II: D7S_01226; fructose-1,6-bisphosphatase I: D7S_02046.
Step 7: D-Fructose 6-phosphate + D-Glyceraldehyde 3-phosphate <=> D-Erythrose 4-phosphate + D-Xylulose 5-phosphate. Reaction R01067 (D7S_01430, D7S_02101, D7S_02102), as in step 8 of reaction sequence 1.
Step 8: D-Erythrose 4-phosphate + Glycerone phosphate => Sedoheptulose 1,7-bisphosphate. Sedoheptulose 1,7-bisphosphate <=> Glycerone phosphate + D-Erythrose 4-phosphate (R01829, EC 4.1.2.13). Catalysed by fructose-bisphosphate aldolase, class II: D7S_00870.
Step 9: From the product of step 7: D-Erythrose 4-phosphate + D-Fructose 6-phosphate <=> Sedoheptulose 7-phosphate + D-Glyceraldehyde 3-phosphate. Reaction R08575 (D7S_01431), as in step 7 of reaction sequence 1.
Step 10: From the product of step 8: Sedoheptulose 1,7-bisphosphate => Sedoheptulose 7-phosphate. Reaction R01845. No gene is listed for this step.
Step 11: Sedoheptulose 7-phosphate + D-Glyceraldehyde 3-phosphate <=> D-Ribose 5-phosphate + D-Xylulose 5-phosphate. Reaction R01641 (D7S_01430, D7S_02101, D7S_02102), as in step 6 of reaction sequence 1.
Step 12: D-Ribose 5-phosphate <=> D-Ribulose 5-phosphate. Reaction R01056 (D7S_01861), as in step 5 of reaction sequence 1.
Step 13: From the product of step 11: D-Xylulose 5-phosphate <=> D-Ribulose 5-phosphate. Reaction R01529 (D7S_01573), as in step 4 of reaction sequence 1.
Step 14: D-Ribulose 5-phosphate => D-Ribulose 1,5-bisphosphate. Reaction R01523. No gene is listed for this step.

## Reaction sequence 8 (genes listed for only part of it)
Step 1: D-Gluconic acid => 2-Dehydro-3-deoxy-D-gluconate. Reaction R01538. No gene is listed for this step.
Step 2: 2-Dehydro-3-deoxy-D-gluconate => 2-Dehydro-3-deoxy-6-phospho-D-gluconate. ATP + 2-Dehydro-3-deoxy-D-gluconate <=> ADP + 2-Dehydro-3-deoxy-6-phospho-D-gluconate (R01541, EC 2.7.1.45). Catalysed by 2-dehydro-3-deoxygluconokinase: D7S_01867.
Step 3: 2-Dehydro-3-deoxy-6-phospho-D-gluconate <=> D-Glyceraldehyde 3-phosphate + Pyruvate (R05605, EC 4.1.2.14). Catalysed by 2-dehydro-3-deoxyphosphogluconate aldolase / (4S)-4-hydroxy-2-oxoglutarate aldolase: D7S_01864.
Step 4: D-Glyceraldehyde 3-phosphate <=> 3-Phospho-D-glyceroyl phosphate. Reaction R01061 (D7S_01774), as in step 2 of reaction sequence 2.
Step 5: 3-Phospho-D-glyceroyl phosphate <=> 3-Phospho-D-glycerate. Reaction R01512 (D7S_00869), as in step 3 of reaction sequence 2.

## Further reactions
Acetyl-CoA => Malonyl-CoA. ATP + Acetyl-CoA + HCO3- <=> ADP + Orthophosphate + Malonyl-CoA (R00742, EC 6.4.1.2). Catalysed by acetyl-CoA carboxylase, biotin carboxylase subunit: D7S_01667; acetyl-CoA carboxylase carboxyl transferase subunit alpha: D7S_00475; acetyl-CoA carboxylase carboxyl transferase subunit beta: D7S_02352; acetyl-CoA carboxylase biotin carboxyl carrier protein: D7S_01666.
Acetoacetyl-CoA <=> Acetyl-CoA. 2 Acetyl-CoA <=> CoA + Acetoacetyl-CoA (R00238, EC 2.3.1.9). Catalysed by acetyl-CoA C-acetyltransferase: D7S_01808.
D-Fructose 6-phosphate => D-Fructose 1,6-bisphosphate. ATP + D-Fructose 6-phosphate <=> ADP + D-Fructose 1,6-bisphosphate (R00756, EC 2.7.1.11). Catalysed by 6-phosphofructokinase 1: D7S_01972.
Hydrogen peroxide => Oxygen. 2 Hydrogen peroxide <=> Oxygen + 2 H2O (R00009, EC 1.11.1.6). Catalysed by catalase: D7S_00739.
Glycine => L-Serine. 5,10-Methylenetetrahydrofolate + Glycine + H2O <=> Tetrahydrofolate + L-Serine (R00945, EC 2.1.2.1). Catalysed by glycine hydroxymethyltransferase: glyA (D7S_00607).
Hydroxypyruvate => D-Glycerate. D-Glycerate + NAD+ <=> Hydroxypyruvate + NADH + H+ (R01388, EC 1.1.1.29). Catalysed by glycerate dehydrogenase: D7S_02330.
Glycine => Ammonia. Glycine + Tetrahydrofolate + NAD+ <=> 5,10-Methylenetetrahydrofolate + Ammonia + CO2 + NADH + H+ (R01221, EC 1.4.1.27). Catalysed by dihydrolipoyl dehydrogenase: D7S_00311.
CO2 => Formate. CO2 + Hydrogen <=> Formate (R12754, EC 1.17.98.5). Catalysed by formate dehydrogenase (hydrogenase) / hydrogen-dependent carbon dioxide reductase: D7S_02164, D7S_02165.
10-Formyltetrahydrofolate => 5,10-Methenyltetrahydrofolate. 5,10-Methenyltetrahydrofolate + H2O <=> 10-Formyltetrahydrofolate + H+ (R01655, EC 3.5.4.9). Catalysed by methylenetetrahydrofolate dehydrogenase (NADP+) / methenyltetrahydrofolate cyclohydrolase: D7S_01280.
5,10-Methenyltetrahydrofolate => 5,10-Methylenetetrahydrofolate. 5,10-Methylenetetrahydrofolate + NADP+ <=> 5,10-Methenyltetrahydrofolate + NADPH (R01220, EC 1.5.1.5). Catalysed by methylenetetrahydrofolate dehydrogenase (NADP+) / methenyltetrahydrofolate cyclohydrolase: D7S_01280.
5,10-Methylenetetrahydrofolate => 5-Methyltetrahydrofolate. 5-Methyltetrahydrofolate + NAD+ <=> 5,10-Methylenetetrahydrofolate + NADH + H+ (R07168, EC 1.5.1.54). Catalysed by methylenetetrahydrofolate reductase (NADH): metF (D7S_00244).
3-Oxopropanoate => Acetyl-CoA. 3-Oxopropanoate + CoA + NAD+ <=> Acetyl-CoA + CO2 + NADH + H+ (R00705, EC 1.2.1.18, 1.2.1.27). Catalysed by malonate-semialdehyde dehydrogenase (acetylating) / methylmalonate-semialdehyde dehydrogenase: D7S_00541.
3-Oxopropanoate => Acetyl-CoA. 3-Oxopropanoate + CoA + NADP+ <=> Acetyl-CoA + CO2 + NADPH + H+ (R00706, EC 1.2.1.18). Catalysed by malonate-semialdehyde dehydrogenase (acetylating) / methylmalonate-semialdehyde dehydrogenase: D7S_00541.
Oxaloacetate => Phosphoenolpyruvate. ATP + Oxaloacetate <=> ADP + Phosphoenolpyruvate + CO2 (R00341, EC 4.1.1.49). Catalysed by phosphoenolpyruvate carboxykinase (ATP): D7S_00983.
(S)-Malate <=> Pyruvate + CO2. (S)-Malate + NADP+ <=> Pyruvate + CO2 + NADPH + H+ (R00216, EC 1.1.1.40). Catalysed by malate dehydrogenase (oxaloacetate-decarboxylating)(NADP+): D7S_01906.
Dihydrolipoylprotein => Lipoylprotein. Dihydrolipoylprotein + NAD+ <=> Lipoylprotein + NADH + H+ (R03815, EC 1.8.1.4). Catalysed by dihydrolipoyl dehydrogenase: D7S_00311.
D-Ribose 5-phosphate <=> 5-Phospho-alpha-D-ribose 1-diphosphate. ATP + D-Ribose 5-phosphate <=> AMP + 5-Phospho-alpha-D-ribose 1-diphosphate (R01049, EC 2.7.6.1). Catalysed by ribose-phosphate pyrophosphokinase: D7S_00494.
Pyruvate => Acetyl-CoA. Pyruvate + CoA + NAD+ <=> Acetyl-CoA + CO2 + NADH + H+ (R00209, EC 1.2.1.104). Catalysed by pyruvate dehydrogenase E1 component: aceE (D7S_00314); dihydrolipoyl dehydrogenase: D7S_00311; pyruvate dehydrogenase E2 component (dihydrolipoyllysine-residue acetyltransferase): D7S_00312.
2-Oxoglutarate => Succinyl-CoA. 2-Oxoglutarate + CoA + NAD+ <=> Succinyl-CoA + CO2 + NADH + H+ (R08549, EC 1.2.1.105). Catalysed by 2-oxoglutarate dehydrogenase E1 component: D7S_02158; dihydrolipoyl dehydrogenase: D7S_00311; 2-oxoglutarate dehydrogenase E2 component (dihydrolipoamide succinyltransferase): D7S_02159.
alpha-D-Glucose 6-phosphate <=> beta-D-Fructose 6-phosphate (R02740, EC 5.3.1.9). Catalysed by glucose-6-phosphate isomerase: D7S_02383.
L-Serine => Ammonia + Pyruvate. L-Serine <=> Pyruvate + Ammonia (R00220, EC 4.3.1.17). Catalysed by L-serine dehydratase: D7S_01894.
Ammonia => Carbamoyl phosphate. ATP + Ammonia + HCO3- <=> ADP + Carbamoyl phosphate + H2O (R00150, EC 2.7.2.2). Catalysed by carbamate kinase: D7S_01805.
Formate => CO2. Formate + NAD+ <=> H+ + CO2 + NADH (R00519, EC 1.17.1.9). Catalysed by formate dehydrogenase major subunit: D7S_02182, D7S_02183; formate dehydrogenase iron-sulfur subunit: D7S_02181; formate dehydrogenase subunit gamma: D7S_02180.
D-Gluconic acid => 6-Phospho-D-gluconate. ATP + D-Gluconic acid <=> ADP + 6-Phospho-D-gluconate (R01737, EC 2.7.1.12). Catalysed by gluconokinase: idnK (D7S_02186).
Formaldehyde => Formate. S-Formylglutathione + H2O <=> Formate + Glutathione (R00527, EC 3.1.2.12). Catalysed by S-formylglutathione hydrolase: D7S_01141.
Formaldehyde => Formate. S-(Hydroxymethyl)glutathione + NAD+ <=> S-Formylglutathione + NADH + H+ (R06983, EC 1.1.1.284). Catalysed by S-(hydroxymethyl)glutathione dehydrogenase / alcohol dehydrogenase: D7S_01140.

The pathway described above: Carbon metabolism - Aggregatibacter actinomycetemcomitans D7S-1
KEGG pathway aan01200
Class: Pathway map

Carbon metabolism is the most basic aspect of life. This map presents an overall view of central carbon metabolism, where the number of carbons is shown for each compound denoted by a circle, excluding a cofactor (CoA, CoM, THF, or THMPT) that is replaced by an asterisk. The map contains carbon utilization pathways of glycolysis (map00010), pentose phosphate pathway (map00030), and citrate cycle (map00020), and six known carbon fixation pathways (map00710 and map00720) as well as some pathways of methane metabolism (map00680). The six carbon fixation pathways are: (1) reductive pentose phosphate cycle (Calvin cycle) in plants and cyanobacteria that perform oxygenic photosynthesis, (2) reductive citrate cycle in photosynthetic green sulfur bacteria and some chemolithoautotrophs, (3) 3-hydroxypropionate bi-cycle in photosynthetic green nonsulfur bacteria, two variants of 4-hydroxybutyrate pathways in Crenarchaeota called (4) hydroxypropionate-hydroxybutyrate cycle and (5) dicarboxylate-hydroxybutyrate cycle, and (6) reductive acetyl-CoA pathway in methanogenic bacteria.

## Modules complete in this genome
Serine biosynthesis, glycerate-3P => serine (M00020)
Cysteine biosynthesis, serine => cysteine (M00021)
Citrate cycle, second carbon oxidation, 2-oxoglutarate => oxaloacetate (M00011)
Glycolysis, core module involving three-carbon compounds (M00002)
Pentose phosphate pathway (Pentose phosphate cycle) (M00004)
PRPP biosynthesis, ribose-5P => PRPP (M00005)
Pentose phosphate pathway, oxidative phase, glucose-6P => ribulose-5P (M00006)
Pentose phosphate pathway, non-oxidative phase, fructose-6P => ribose-5P (M00007)
Phosphate acetyltransferase-acetate kinase pathway, acetyl-CoA => acetate (M00579)
Pyruvate oxidation, pyruvate => acetyl-CoA (M00307)
